Ascorbate and aldarate metabolism in Sanguibacter keddieii (strain ATCC 51767 / DSM 10542 / NCFB 3025 / ST-74)
Subsystem of Path2Models BMID000000141078, a genome-scale metabolic model of Sanguibacter keddieii (strain ATCC 51767 / DSM 10542 / NCFB 3025 / ST-74). It holds 7 reactions and 6 genes.
The model assigns no subsystems; reactions are grouped by the KEGG pathway of their KEGG reaction, so a group may be only a fragment of its pathway. Arrows are two-way because the pipeline did not curate directions.

reaction | equation | compartment | EC | gene rule | PMID
MNXR4588_i: L-ribulose-5-phosphate 4-epimerase | D-xylulose 5-phosphate(2-) <=> L-ribulose 5-phosphate(2-) | intracellular | 5.1.3.4 | Sked_06950 or MetaCyc_GHD3_693_MONOMER | -
MNXR5727_i: 2,5-dioxopentanoate:NADP+ 5-oxidoreductase | H2O + NADP(+) + 2,5-dioxopentanoate <=> 2 H(+) + 2-oxoglutarate + NADPH | intracellular | 1.2.1.-, 1.2.1.26, 1.2.1.3 | Sked_13410 | -
MNXR26627_i: R07674 | H2O + L-galactose 1-phosphate(2-) <=> L-galactopyranose + phosphate | intracellular | 3.1.3.- | - | -
MNXR26808_i: L-galactose:NAD+ 1-oxidoreductase | H(+) + NADH(2-) + L-galactono-1,4-lactone <=> L-galactopyranose + NAD(+) | intracellular | 1.1.1.122, 1.1.1.316 | Sked_05370 | -
MNXR24865_i: UDP-glucose:NAD+ 6-oxidoreductase | H2O + UDP-D-glucose(2-) + 2 NAD(+) <=> 3 H(+) + 2 NADH(2-) + UDP-alpha-D-glucuronate(3-) | intracellular | 1.1.1.22 | Sked_28520 | -
MNXR31570_i: D-Glucuronolactone:NAD+ oxidoreductase | 3 H(+) + NADH(2-) + D-glucarate <=> D-glucurono-6,3-lactone + 2 H2O + NAD(+) | intracellular | 1.2.1.3 | Sked_13410 | -
MNXR5652_i: L-Gulono-1,4-lactone lactonohydrolase | H2O + L-gulono-1,4-lactone <=> H(+) + L-gulonate | intracellular | 3.1.1.17, 3.1.1.25 | MetaCyc_GHD3_3684_MONOMER | -